Benzoate degradation in Rickettsia australis (strain Cutlack)
Subsystem of Path2Models BMID000000141322, a genome-scale metabolic model of Rickettsia australis (strain Cutlack). It holds 4 reactions and 3 genes.
The model assigns no subsystems; reactions are grouped by the KEGG pathway of their KEGG reaction, so a group may be only a fragment of its pathway. Arrows are two-way because the pipeline did not curate directions.

1. (S)-3-Hydroxybutanoyl-CoA hydro-lyase (MNXR1863_i), EC 4.2.1.-, 4.2.1.116, 4.2.1.17, 4.2.1.55
   H2O + crotonoyl-CoA(4-) <=> (S)-3-hydroxybutanoyl-CoA(4-)  (intracellular)
   Genes: MC5_03745
   KEGG R03026

2. (S)-3-Hydroxybutanoyl-CoA:NADP+ oxidoreductase (MNXR5688_i), EC 1.1.1.157, 1.1.1.35
   H(+) + acetoacetyl-CoA(4-) + NADPH <=> (S)-3-hydroxybutanoyl-CoA(4-) + NADP(+)  (intracellular)
   Genes: MC5_03745
   KEGG R01976

3. Acetyl-CoA:acetyl-CoA C-acetyltransferase (MNXR341_i), EC 2.3.1.16, 2.3.1.9
   CoA + acetoacetyl-CoA(4-) <=> 2 acetyl-CoA(4-)  (intracellular)
   Genes: MC5_02035
   KEGG R00238

4. Protocatechuate:oxygen 3,4-oxidoreductase (decyclizing) (MNXR4119_i), EC 1.13.11.3
   2 H(+) + 3-carboxy-cis,cis-muconate(3-) <=> 3,4-dihydroxybenzoate + dioxygen  (intracellular)
   Genes: MC5_05120
   KEGG R01631